Cardiolipin Biosynthesis CL(15:0/17:0/22:0/i-24:0) (SMP0279389)

Organism: Mus musculus
Category: Metabolite Pathway / Metabolic

Summary
Cardiolipin (CL) is an important component of the inner mitochondrial membrane where it constitutes about 20% of the total lipid composition. It is essential for the optimal function of numerous enzymes that are involved in mitochondrial energy metabolism (Wikipedia). Cardiolipin biosynthesis occurs mainly in the mitochondria, but there also exists an alternative synthesis route for CDP-diacylglycerol that takes place in the endoplasmic reticulum. This second route may supplement this pathway. All membrane-localized enzymes are coloured dark green in the image. First, dihydroxyacetone phosphate (or glycerone phosphate) from glycolysis is used by the cytosolic enzyme glycerol-3-phosphate dehydrogenase [NAD(+)] to synthesize sn-glycerol 3-phosphate. Second, the mitochondrial outer membrane enzyme glycerol-3-phosphate acyltransferase esterifies an acyl-group to the sn-1 position of sn-glycerol 3-phosphate to form 1-acyl-sn-glycerol 3-phosphate (lysophosphatidic acid or LPA). Third, the enzyme 1-acyl-sn-glycerol-3-phosphate acyltransferase converts LPA into phosphatidic acid (PA or 1,2-diacyl-sn-glycerol 3-phosphate) by esterifying an acyl-group to the sn-2 position of the glycerol backbone. PA is then transferred to the inner mitochondrial membrane to continue cardiolipin synthesis. Fourth, magnesium-dependent phosphatidate cytidylyltransferase catalyzes the conversion of PA into CDP-diacylglycerol. Fifth, CDP-diacylglycerol--glycerol-3-phosphate 3-phosphatidyltransferase synthesizes phosphatidylglycerophosphate (PGP). Sixth, phosphatidylglycerophosphatase and protein-tyrosine phosphatase dephosphorylates PGP to form phosphatidylglycerol (PG). Last, cardiolipin synthase catalyzes the synthesis of cardiolipin by transferring a phosphatidyl group from a second CDP-diacylglycerol to PG. It requires a divalent metal cation cofactor.

References
PMID 3027100, PMID 3755721, PMID 3015943, PMID 1721057, PMID 16682971, PMID 16141072